One subsystem of v4.1.2 (Halion1/dFBA-Y.lipo), a genome-scale metabolic model of Yarrowia lipolytica: 13 reactions and 7 genes.

1. acid phosphatase (secreted), EC 3.1.3.2
   H2O + FMN → phosphate + riboflavin  (extracellular)
   Genes: YALI0C06930g
   Evidence: PMID 13405892
   Note: Reaction curated in iYali4.0

2. adenylate kinase, EC 2.7.4.3
   AMP + ATP → 2 ADP  (cytoplasm)
   Genes: YALI0B00704g
   Note: Reaction included due to bidirectional BLAST with S. cerevisiae gene, added by getModelFromHomology

3. adenylate kinase, EC 2.7.4.10
   AMP + ATP → 2 ADP  (mitochondrion)
   Genes: YALI0F26521g
   Note: Reaction included due to orthology and bidirectional BLAST with S. cerevisiae gene, added by getModelFromHomology

4. adenylate kinase (GTP), EC 2.7.4.10
   AMP + GTP ⇌ ADP + GDP  (mitochondrion)
   Genes: YALI0F26521g
   Note: Reaction included due to orthology and bidirectional BLAST with S. cerevisiae gene, added by getModelFromHomology

5. alkaline phosphatase (dihydroneopterin), EC 3.1.3.1, 3.1.3.54, 3.1.7.6
   7,8-dihydroneopterin 3'-triphosphate + 3 H2O → 7,8-dihydroneopterin + 2 H+ + 3 phosphate  (cytoplasm)
   Genes: YALI0F16709g
   Note: Reaction included due to orthology and bidirectional BLAST with S. cerevisiae gene, added by getModelFromHomology

6. hydroxyethylthiazole kinase, EC 2.5.1.3, 2.7.1.50
   5-(2-hydroxyethyl)-4-methylthiazole + ATP → 4-methyl-5-(2-phosphonooxyethyl)thiazole + ADP + H+  (cytoplasm)
   Genes: YALI0C15554g
   Note: Reaction included due to orthology with S. cerevisiae gene, added by getModelFromHomology

7. thiamine-phosphate diphosphorylase, EC 2.5.1.3, 2.7.1.50
   4-amino-2-methyl-5-diphosphomethylpyrimidine + 4-methyl-5-(2-phosphonooxyethyl)thiazole + H+ → diphosphate + TMP  (cytoplasm)
   Genes: YALI0C15554g
   Note: Reaction included due to orthology with S. cerevisiae gene, added by getModelFromHomology

8. hydroxymethylpyrimidine kinase (ATP), EC 2.7.1.49, 2.7.4.7
   4-amino-5-hydroxymethyl-2-methylpyrimidine + ATP → 4-amino-2-methyl-5-phosphomethylpyrimidine + ADP + H+  (cytoplasm)
   Genes: YALI0E04224g
   Note: Reaction included due to orthology with S. cerevisiae gene, added by getModelFromHomology

9. phosphomethylpyrimidine kinase, EC 2.7.1.49, 2.7.4.7
   4-amino-2-methyl-5-phosphomethylpyrimidine + ATP → 4-amino-2-methyl-5-diphosphomethylpyrimidine + ADP  (cytoplasm)
   Genes: YALI0E04224g
   Evidence: PMID 10383756
   Note: Reaction included due to orthology with S. cerevisiae gene, added by getModelFromHomology

10. thiamin diphosphatase, EC 3.1.3.2
   2 H2O + TDP → H+ + 2 phosphate + thiamine  (extracellular)
   Genes: YALI0C06930g
   Note: Reaction curated in iYali4.0

11. thiamin phosphatase, EC 3.1.3.2
   H2O + TMP → phosphate + thiamine  (extracellular)
   Genes: YALI0C06930g
   Note: Reaction curated in iYali4.0

12. thiamine diphosphokinase, EC 2.7.6.2
   ATP + thiamine → AMP + H+ + TDP  (cytoplasm)
   Genes: YALI0E21351g
   Note: Reaction included due to orthology with S. cerevisiae gene, added by getModelFromHomology

13. thiamine-diphosphate kinase, EC 2.7.6.2
   ATP + TDP → ADP + TTP  (cytoplasm)
   Genes: YALI0E21351g
   Note: Reaction included due to orthology with S. cerevisiae gene, added by getModelFromHomology

Subsystem: Thiamine metabolism